Gut microbiome atlas model msp_0070: Tyrosine metabolism
Organism: Akkermansia muciniphila 2 (metagenomic species pangenome msp_0070)
4 reactions.
The model file names no subsystems; reactions are grouped by the subsystem or pathway that their identifiers have in BiGG, VMH, KEGG or MetaCyc, so a group may be only a fragment of its pathway.

reaction | equation | compartment | EC | gene rule | PMID
rxn00801: 3-Fumarylpyruvate acylhydrolase | H2O + 3-Fumarylpyruvate → Pyruvate + H+ + Fumarate | cytosol | 3.7.1.5 | - | -
rxn01945: 4-hydroxyphenylacetate,NADH:oxygen oxidoreductase (3-hydroxylating) | NADH + O2 + H+ + 4-Hydroxyphenylacetate → H2O + NAD + Homoprotocatechuate | cytosol | 1.14.13.3 | - | -
rxn01946: 4-Hydroxyphenylacetate:CoA ligase (AMP-forming) | ATP + CoA + H+ + 4-Hydroxyphenylacetate → PPi + AMP + 4-Hydroxyphenylacetyl-CoA | cytosol | 6.2.1.30, 6.2.1.- | - | -
rxn02363: 3-Hydroxyphenylacetate,NADH:oxygen oxidoreductase (3-hydroxylating) | NADH + O2 + H+ + 3-Hydroxyphenylacetate → H2O + NAD + Homoprotocatechuate | cytosol | 1.14.13.3 | - | -